One subsystem of Path2Models BMID000000142684, a genome-scale metabolic model of Desulfosporosinus acidiphilus (strain DSM 22704 / JCM 16185 / SJ4): 4 reactions and 2 genes.
The model assigns no subsystems; reactions are grouped by the KEGG pathway of their KEGG reaction, so a group may be only a fragment of its pathway. Arrows are two-way because the pipeline did not curate directions.

- H(+) + 5'-S-methyl-5'-thioadenosine + spermine(4+) ⇌ spermidine(3+) + S-adenosylmethioninaminium in the intracellular. S-adenosylmethioninamine:spermidine 3-aminopropyltransferase (EC 2.5.1.16, 2.5.1.22), encoded by Desaci_0147.
- H(+) + spermidine(3+) + 5'-S-methyl-5'-thioadenosine ⇌ putrescine + S-adenosylmethioninaminium in the intracellular. S-adenosylmethioninamine:putrescine 3-aminopropyltransferase (EC 2.5.1.16), encoded by Desaci_0147.
- H(+) + 5'-S-methyl-5'-thioadenosine + aminopropylcadaverine ⇌ S-adenosylmethioninaminium + cadaverine in the intracellular. S-adenosylmethioninamine:cadaverine 3-aminopropyltransferase (EC 2.5.1.16), encoded by Desaci_0147.
- CO(2) + 2-oxoglutarate + NADPH ⇌ NADP(+) + isocitrate(3-) in the intracellular. Isocitrate:NADP+ oxidoreductase (decarboxylating) (EC 1.1.1.42), encoded by Desaci_1216.

Genes: Desaci_0147, Desaci_1216

Subsystem: Glutathione metabolism